Ubiquinone and other terpenoid-quinone biosynthesis in Mycoplasmoides pneumoniae MAC
Subsystem of 1263835.4 (emmamglass/Bacterial_Pathogens_GENRE_Database), a genome-scale metabolic model of Mycoplasmoides pneumoniae MAC. It holds 3 reactions and 2 genes.
The model file names no subsystems; reactions are grouped by the subsystem or pathway that their identifiers have in BiGG, VMH, KEGG or MetaCyc, so a group may be only a fragment of its pathway.
The model names genes by KEGG entries, such as mdv:C5Q96_00430. These are probably homologs, not this organism's own genes.

1. Tyrosine Transaminase, EC 2.6.1.1, 2.6.1.5, 2.6.1.57
   2-Oxoglutarate + L-Tyrosine ⇌ p-hydroxyphenylpyruvate + L-Glutamate  (cytosol)
   Genes: mdv:C5Q96_00430

2. Nadh:Menaquinone Oxidoreductase, EC 1.6.5.2
   mql7 + NADH + H+ ⇌ Menaquinol + NAD  (cytosol)
   Genes: smd:Smed_3499

3. Nadh:Phylloquinone Oxidoreductase, EC 1.6.5.2
   Vitamin K1 + AH2 ⇌ Phytonadiol + A  (cytosol)
   Genes: smd:Smed_3499

Genes: mdv:C5Q96_00430, smd:Smed_3499